Propanoate metabolism in Staphylococcus aureus subsp aureus 21236
Subsystem of AGORA2 Staphylococcus aureus subsp aureus 21236, a genome-scale metabolic model of Staphylococcus aureus subsp aureus 21236, version 2.01. It holds 5 reactions and 7 genes.

1. Acetoacetyl Coenzyme A:Acetate Coa-Transferase, EC 6.2.1.16
   Acetoacetate + ATP + CoA => Acetoacetyl-CoA + AMP + Diphosphate  (cytosol)
   Genes: unknown gene and (SA21236_RS04700 or SA21236_RS06190 or SA21236_RS04955)

2. 2-Oxobutanoate formate lyase, EC 2.3.1.54
   2-Oxobutanoate + CoA => Formate + Propanoyl-CoA  (cytosol)
   Genes: SA21236_RS04915

3. Phosphate acetyltransferase, EC 2.3.1.8
   phosphate + Propanoyl-CoA => CoA + Propanoyl phosphate  (cytosol)
   Genes: SA21236_RS06255

4. Propionate kinase, EC 2.7.2.1
   ADP + Propanoyl phosphate <=> ATP + Propionate  (cytosol)
   Genes: SA21236_RS08030

5. Acetate Coenzyme A Ligase (ADP-Forming), EC 6.2.1.13
   ATP + CoA + Propionate => ADP + phosphate + Propanoyl-CoA  (cytosol)
   Genes: unknown gene and SA21236_RS08145

Genes: SA21236_RS04700, SA21236_RS06190, SA21236_RS04955, SA21236_RS08145, SA21236_RS04915, SA21236_RS08030, SA21236_RS06255